RNA polymerase - Mannheimia haemolytica D153
KEGG pathway mhae03020
Organism: Mannheimia haemolytica D153 (Prokaryotes > Bacteria > other Gammaproteobacteria > Mannheimia)
The steps and any description are KEGG's general ones. This genome's genes are matched to them by orthology.
Class: Genetic Information Processing > Transcription

Genes:
  rpoB (F382_09190): DNA-directed RNA polymerase subunit beta [K03043; EC 2.7.7.6]
  F382_09200: DNA-directed RNA polymerase subunit beta' [K03046; EC 2.7.7.6]
  F382_06985: DNA-directed RNA polymerase subunit alpha [K03040; EC 2.7.7.6]
  F382_09960: DNA-directed RNA polymerase subunit omega [K03060; EC 2.7.7.6]
